One subsystem of akk_GCF_018847155.1 (Zhangjyfree/fast-mic-manuscript), a genome-scale metabolic model of an organism or community that the file does not name: 3 reactions and 2 genes.

1. Formate:tetrahydrofolate ligase (ADP-forming), EC 6.3.4.3
   ATP + Formate + Tetrahydrofolate => Phosphate + ADP + 10-Formyltetrahydrofolate  (cytosol)
   Genes: NZ_CP072024_1_2035
   KEGG R00943; MetaNetX MNXR99672

2. 5,10-Methenyltetrahydrofolate 5-hydrolase(decyclizing), EC 3.5.4.9
   H2O + 5-10-Methenyltetrahydrofolate <=> H+ + 10-Formyltetrahydrofolate  (cytosol)
   Genes: NZ_CP072024_1_1826
   KEGG R01655; MetaNetX MNXR101748

3. 5,10-methylenetetrahydrofolate:NADP+ oxidoreductase, EC 1.5.1.5
   NADP + 5-10-Methylenetetrahydrofolate <=> NADPH + 5-10-Methenyltetrahydrofolate  (cytosol)
   Genes: NZ_CP072024_1_1826
   KEGG R01220; MetaNetX MNXR101749

Subsystem: formate assimilation into 5,10-methylenetetrahydrofolate